412418.11 (emmamglass/Bacterial_Pathogens_GENRE_Database): Methane metabolism
Organism: Borrelia recurrentis A1
3 reactions and 3 genes.
The model file names no subsystems; reactions are grouped by the subsystem or pathway that their identifiers have in BiGG, VMH, KEGG or MetaCyc, so a group may be only a fragment of its pathway.
Identifiers like bre:BRE_446 are KEGG genes, often of other species, which seem to stand in for this genome's matching genes.

reaction | equation | compartment | EC | gene rule | PMID
Fructose-Bisphosphate Aldolase, Putative | Glycerone-phosphate + Glyceraldehyde3-phosphate ⇌ D-fructose-1,6-bisphosphate | cytosol | 4.1.2.13 | bre:BRE_446 | -
Phosphofructokinase | ATP + D-fructose-6-phosphate ⇌ ADP + H+ + D-fructose-1,6-bisphosphate | cytosol | 2.7.1.11 | bre:BRE_733 | -
5,10-methylenetetrahydromethanopterin:glycine hydroxymethyltransferase | H4MPT + L-Serine ⇌ 5,10-Methylenetetrahydromethanopterin + H2O + Glycine | cytosol | 2.1.2.-, 2.1.2.1 | bre:BRE_605 | -